Path2Models BMID000000142167: Thiamine metabolism
Organism: Crinalium epipsammum PCC 9333
8 reactions and 8 genes.
The model assigns no subsystems; reactions are grouped by the KEGG pathway of their KEGG reaction, so a group may be only a fragment of its pathway. Arrows are two-way because the pipeline did not curate directions.

1. L-cysteine:[ThiI] sulfurtransferase, EC 2.8.1.7
   L-cysteine zwitterion + [Enzyme]-cysteine <=> L-alanine zwitterion + [Enzyme]-S-sulfanylcysteine  (intracellular)
   Genes: Cri9333_1012 or Cri9333_2707 or Cri9333_3029

2. ATP:4-amino-2-methyl-5-phosphomethylpyrimidine phosphotransferase, EC 2.7.4.7
   2-Methyl-4-amino-5-hydroxymethylpyrimidine diphosphate + ADP <=> ATP + 4-amino-2-methyl-5-phosphonatomethylpyrimidine(2-)  (intracellular)
   Genes: Cri9333_0091

3. ATP:4-amino-5-hydroxymethyl-2-methylpyrimidine 5-phosphotransferase, EC 2.7.1.49
   H(+) + ADP + 4-amino-2-methyl-5-phosphonatomethylpyrimidine(2-) <=> ATP + 4-amino-5-hydroxymethyl-2-methylpyrimidine  (intracellular)
   Genes: Cri9333_0091

4. R03472
   4-amino-5-hydroxymethyl-2-methylpyrimidine <=> 5-amino-1-(5-phosphonato-D-ribosyl)imidazol-3-ium  (intracellular)
   Genes: Cri9333_4441

5. 2-methyl-4-amino-5-hydroxymethylpyrimidine-diphosphate:4-methyl-5-(2-phosphoethyl)-thiazole 2-methyl-4-aminopyridine-5-methenyltransferase, EC 2.5.1.3
   H(+) + 2-Methyl-4-amino-5-hydroxymethylpyrimidine diphosphate + 4-methyl-5-(2-phosphonatooxyethyl)thiazole(2-) <=> diphosphate(3-) + thiamine(1+) monophosphate(2-)  (intracellular)
   Genes: Cri9333_3095

6. ATP:thiamin-phosphate phosphotransferase, EC 2.7.4.16
   ATP + thiamine(1+) monophosphate(2-) <=> ADP + Thiamine diphosphate  (intracellular)
   Genes: Cri9333_2337

7. Thiamin diphosphate phosphohydrolase, EC 3.6.1.15
   H2O + Thiamine diphosphate <=> H(+) + thiamine(1+) monophosphate(2-) + phosphate  (intracellular)
   Genes: Cri9333_2337

8. 1-Deoxy-D-xylulose-5-phosphate pyruvate-lyase (carboxylating), EC 2.2.1.7
   H(+) + pyruvate + D-glyceraldehyde 3-phosphate <=> CO(2) + 1-deoxy-D-xylulose 5-phosphate(2-)  (intracellular)
   Genes: Cri9333_0234

Genes: Cri9333_2337, Cri9333_1012, Cri9333_2707, Cri9333_3029, Cri9333_4441, Cri9333_0091, Cri9333_3095, Cri9333_0234